Microbial metabolism in diverse environments - Thermoplasma acidophilum
KEGG pathway tac01120
Organism: Thermoplasma acidophilum (Prokaryotes > Archaea > Thermoplasmatota > Thermoplasma)
Genes are placed on KEGG's reference pathway by orthology. The organism may not use every step.
Class: Pathway map

Non-phosphorylative Entner-Doudoroff pathway, gluconate/galactonate => glycerate (module M00309, complete in this genome)
(1) D-Gluconic acid <=> 2-Dehydro-3-deoxy-D-gluconate. D-Gluconic acid <=> 2-Dehydro-3-deoxy-D-gluconate + H2O (R01538, EC 4.2.1.140). Catalysed by gluconate/galactonate dehydratase: Ta0085.
(2) 2-Dehydro-3-deoxy-D-gluconate <=> D-Glyceraldehyde + Pyruvate (R08570, EC 4.1.2.51, 4.1.2.55). Catalysed by 2-dehydro-3-deoxy-phosphogluconate/2-dehydro-3-deoxy-6-phosphogalactonate aldolase: Ta0619; 2-dehydro-3-deoxy-D-gluconate aldolase: Ta1157.
(3) New starting compound: D-Galactonate <=> 2-Dehydro-3-deoxy-D-galactonate. D-Galactonate <=> 2-Dehydro-3-deoxy-D-galactonate + H2O (R03033, EC 4.2.1.140, 4.2.1.6). Catalysed by galactonate dehydratase: Ta0756; gluconate/galactonate dehydratase: Ta0085.
(4) 2-Dehydro-3-deoxy-D-galactonate <=> D-Glyceraldehyde + Pyruvate. 2-Dehydro-3-deoxy-D-galactonate <=> Pyruvate + D-Glyceraldehyde (R10616, EC 4.1.2.51, 4.1.2.55). Catalysed by 2-dehydro-3-deoxy-phosphogluconate/2-dehydro-3-deoxy-6-phosphogalactonate aldolase: Ta0619; 2-dehydro-3-deoxy-D-gluconate aldolase: Ta1157.
(5) D-Glyceraldehyde <=> D-Glycerate. D-Glyceraldehyde + NADP+ + H2O <=> D-Glycerate + NADPH + H+ (R10615, EC 1.2.1.89). Catalysed by D-glyceraldehyde dehydrogenase (NADP+): Ta0809. Alternatively: D-Glyceraldehyde + H2O + Oxidized ferredoxin <=> D-Glycerate + H+ + Reduced ferredoxin (R08571, EC 1.2.7.5). Catalysed by aldehyde:ferredoxin oxidoreductase: Ta0810, Ta0834, Ta1142.

Pentose phosphate pathway, non-oxidative phase, fructose-6P => ribose-5P (module M00007, complete in this genome)
(1) D-Fructose 6-phosphate + D-Glyceraldehyde 3-phosphate <=> D-Erythrose 4-phosphate + D-Xylulose 5-phosphate (R01067, EC 2.2.1.1). Catalysed by transketolase: Ta0617, Ta0618.
(2) D-Erythrose 4-phosphate + D-Fructose 6-phosphate <=> Sedoheptulose 7-phosphate + D-Glyceraldehyde 3-phosphate. Sedoheptulose 7-phosphate + D-Glyceraldehyde 3-phosphate <=> D-Erythrose 4-phosphate + D-Fructose 6-phosphate (R08575, EC 2.2.1.2). Catalysed by transaldolase: Ta0616.
(3) Sedoheptulose 7-phosphate + D-Glyceraldehyde 3-phosphate <=> D-Ribose 5-phosphate + D-Xylulose 5-phosphate (R01641, EC 2.2.1.1). Catalysed by transketolase: Ta0617, Ta0618.
(4) D-Xylulose 5-phosphate <=> D-Ribulose 5-phosphate. D-Ribulose 5-phosphate <=> D-Xylulose 5-phosphate (R01529, EC 5.1.3.1). Catalysed by ribulose-phosphate 3-epimerase: Ta1315.
(5) D-Ribulose 5-phosphate <=> D-Ribose 5-phosphate. D-Ribose 5-phosphate <=> D-Ribulose 5-phosphate (R01056, EC 5.3.1.6). Catalysed by ribose 5-phosphate isomerase A: Ta0878.

Reductive pentose phosphate cycle (Calvin cycle) (module M00165, partly present)
(1) CO2 + D-Ribulose 1,5-bisphosphate <=> 3-Phospho-D-glycerate. Reaction R00024. No gene is listed for this step.
(2) 3-Phospho-D-glycerate <=> 3-Phospho-D-glyceroyl phosphate. ATP + 3-Phospho-D-glycerate <=> ADP + 3-Phospho-D-glyceroyl phosphate (R01512, EC 2.7.2.3). Catalysed by phosphoglycerate kinase: Ta1075.
(3) 3-Phospho-D-glyceroyl phosphate <=> D-Glyceraldehyde 3-phosphate. D-Glyceraldehyde 3-phosphate + Orthophosphate + NAD+ <=> 3-Phospho-D-glyceroyl phosphate + NADH + H+ (R01061, EC 1.2.1.59). Catalysed by glyceraldehyde-3-phosphate dehydrogenase (NAD(P)+) (phosphorylating): Ta1103. Alternatively: D-Glyceraldehyde 3-phosphate + Orthophosphate + NADP+ <=> 3-Phospho-D-glyceroyl phosphate + NADPH + H+ (R01063, EC 1.2.1.59). Catalysed by glyceraldehyde-3-phosphate dehydrogenase (NAD(P)+) (phosphorylating): Ta1103.
(4) D-Glyceraldehyde 3-phosphate <=> Glycerone phosphate (R01015, EC 5.3.1.1). Catalysed by triosephosphate isomerase (TIM): Ta0313.
(5) D-Glyceraldehyde 3-phosphate + Glycerone phosphate <=> D-Fructose 1,6-bisphosphate. D-Fructose 1,6-bisphosphate <=> Glycerone phosphate + D-Glyceraldehyde 3-phosphate (R01068, EC 4.1.2.13). Catalysed by fructose 1,6-bisphosphate aldolase/phosphatase: Ta1428.
(6) D-Fructose 1,6-bisphosphate <=> D-Fructose 6-phosphate. D-Fructose 1,6-bisphosphate + H2O <=> D-Fructose 6-phosphate + Orthophosphate (R00762, EC 3.1.3.11). Catalysed by fructose 1,6-bisphosphate aldolase/phosphatase: Ta1428.
(7) D-Fructose 6-phosphate + D-Glyceraldehyde 3-phosphate <=> D-Erythrose 4-phosphate + D-Xylulose 5-phosphate. Reaction R01067 (Ta0617, Ta0618), as in step 1 of module M00007.
(8) D-Erythrose 4-phosphate + Glycerone phosphate <=> Sedoheptulose 1,7-bisphosphate. Reaction R01829. No gene is listed for this step.
(9) From the product of step 7: D-Erythrose 4-phosphate + D-Fructose 6-phosphate <=> Sedoheptulose 7-phosphate + D-Glyceraldehyde 3-phosphate. Reaction R08575 (Ta0616), as in step 2 of module M00007.
(10) From the product of step 8: Sedoheptulose 1,7-bisphosphate <=> Sedoheptulose 7-phosphate. Reaction R01845. No gene is listed for this step.
(11) Sedoheptulose 7-phosphate + D-Glyceraldehyde 3-phosphate <=> D-Ribose 5-phosphate + D-Xylulose 5-phosphate. Reaction R01641 (Ta0617, Ta0618), as in step 3 of module M00007.
(12) D-Ribose 5-phosphate <=> D-Ribulose 5-phosphate. Reaction R01056 (Ta0878), as in step 5 of module M00007.
(13) From the product of step 11: D-Xylulose 5-phosphate <=> D-Ribulose 5-phosphate. Reaction R01529 (Ta1315), as in step 4 of module M00007.
(14) D-Ribulose 5-phosphate <=> D-Ribulose 1,5-bisphosphate. Reaction R01523. No gene is listed for this step.

Reductive citrate cycle (Arnon-Buchanan cycle) (module M00173, partly present)
(1) Acetyl-CoA <=> Pyruvate. 2 Reduced ferredoxin + Acetyl-CoA + CO2 + 2 H+ <=> 2 Oxidized ferredoxin + Pyruvate + CoA (R01196, EC 1.2.7.1, 1.2.7.11). Catalysed by 2-oxoglutarate/2-oxoacid ferredoxin oxidoreductase subunit alpha: Ta0259, Ta0773; 2-oxoglutarate/2-oxoacid ferredoxin oxidoreductase subunit beta: Ta0260, Ta0772; 2-oxoisovalerate/pyruvate ferredoxin oxidoreductase gamma subunit: Ta0626.
(2) Pyruvate <=> Phosphoenolpyruvate. ATP + Pyruvate + Orthophosphate <=> AMP + Phosphoenolpyruvate + Diphosphate (R00206, EC 2.7.9.1). Catalysed by pyruvate, orthophosphate dikinase: Ta0886.
(3) Phosphoenolpyruvate <=> Oxaloacetate. Reaction R00345. No gene is listed for this step.
(4) Oxaloacetate <=> (S)-Malate. (S)-Malate + NAD+ <=> Oxaloacetate + NADH + H+ (R00342, EC 1.1.1.37). Catalysed by malate dehydrogenase: Ta0952.
(5) (S)-Malate <=> Fumarate. (S)-Malate <=> Fumarate + H2O (R01082, EC 4.2.1.2). Catalysed by fumarate hydratase, class II: Ta0258.
(6) Fumarate <=> Succinate. Quinone + Succinate <=> Hydroquinone + Fumarate (R02164, EC 1.3.5.1). Catalysed by succinate dehydrogenase flavoprotein subunit: Ta1001; succinate dehydrogenase iron-sulfur subunit: Ta1002; succinate dehydrogenase cytochrome b subunit: Ta1003; succinate dehydrogenase membrane anchor subunit: Ta1004.
(7) Succinate <=> Succinyl-CoA. ATP + Succinate + CoA <=> ADP + Orthophosphate + Succinyl-CoA (R00405, EC 6.2.1.5). Catalysed by succinyl-CoA synthetase alpha subunit: Ta1331; succinyl-CoA synthetase beta subunit: Ta1332.
(8) Succinyl-CoA <=> 2-Oxoglutarate. 2 Reduced ferredoxin + Succinyl-CoA + CO2 + 2 H+ <=> 2 Oxidized ferredoxin + 2-Oxoglutarate + CoA (R01197, EC 1.2.7.11, 1.2.7.3). Catalysed by 2-oxoglutarate/2-oxoacid ferredoxin oxidoreductase subunit alpha: Ta0259, Ta0773; 2-oxoglutarate/2-oxoacid ferredoxin oxidoreductase subunit beta: Ta0260, Ta0772.
(9) 2-Oxoglutarate <=> Isocitrate. Isocitrate + NADP+ <=> 2-Oxoglutarate + CO2 + NADPH + H+ (R00267, EC 1.1.1.42). Catalysed by isocitrate dehydrogenase: Ta0117.
(10) Isocitrate <=> cis-Aconitate. Isocitrate <=> cis-Aconitate + H2O (R01900, EC 4.2.1.3). Catalysed by aconitate hydratase A / 2-methylisocitrate dehydratase: Ta0112.
(11) cis-Aconitate <=> Citrate. Citrate <=> cis-Aconitate + H2O (R01325, EC 4.2.1.3). Catalysed by aconitate hydratase A / 2-methylisocitrate dehydratase: Ta0112.
(12) Citrate <=> (3S)-Citryl-CoA. Reaction R01322. No gene is listed for this step.
(13) (3S)-Citryl-CoA <=> Oxaloacetate + Acetyl-CoA. Reaction R00354. No gene is listed for this step.

Pentose phosphate pathway (Pentose phosphate cycle) (module M00004, partly present)
(1) beta-D-Glucose 6-phosphate <=> D-Glucono-1,5-lactone 6-phosphate. Reaction R02736 or R10907. No gene is listed for this step.
(2) D-Glucono-1,5-lactone 6-phosphate <=> 6-Phospho-D-gluconate. Reaction R02035. No gene is listed for this step.
(3) 6-Phospho-D-gluconate <=> D-Ribulose 5-phosphate. Reaction R01528 or R10221. No gene is listed for this step.
(4) D-Ribulose 5-phosphate <=> D-Xylulose 5-phosphate. Reaction R01529 (Ta1315), as in step 4 of module M00007.
(5) From the product of step 3: D-Ribulose 5-phosphate <=> D-Ribose 5-phosphate. Reaction R01056 (Ta0878), as in step 5 of module M00007.
(6) D-Ribose 5-phosphate + D-Xylulose 5-phosphate <=> Sedoheptulose 7-phosphate + D-Glyceraldehyde 3-phosphate. Reaction R01641 (Ta0617, Ta0618), as in step 3 of module M00007.
(7) Sedoheptulose 7-phosphate + D-Glyceraldehyde 3-phosphate <=> D-Erythrose 4-phosphate + D-Fructose 6-phosphate. Reaction R08575 (Ta0616), as in step 2 of module M00007.
(8) D-Erythrose 4-phosphate + D-Xylulose 5-phosphate <=> D-Fructose 6-phosphate + D-Glyceraldehyde 3-phosphate. Reaction R01067 (Ta0617, Ta0618), as in step 1 of module M00007.
(9) D-Fructose 6-phosphate <=> alpha-D-Glucose 6-phosphate. alpha-D-Glucose 6-phosphate <=> D-Fructose 6-phosphate (R13199, EC 5.3.1.9). Catalysed by glucose/mannose-6-phosphate isomerase: Ta1419.
(10) alpha-D-Glucose 6-phosphate <=> beta-D-Glucose 6-phosphate (R02739, EC 5.3.1.9). Catalysed by glucose/mannose-6-phosphate isomerase: Ta1419.

Methylcitrate cycle (module M00982, partly present)
(1) Oxaloacetate + Propanoyl-CoA <=> 2-Methylcitrate. Reaction R00931. No gene is listed for this step.
(2) 2-Methylcitrate <=> 2-Methyl-trans-aconitate. Reaction R11263. No gene is listed for this step.
(3) 2-Methyl-trans-aconitate <=> (Z)-But-2-ene-1,2,3-tricarboxylate. Reaction R11264. No gene is listed for this step.
* Alternative to steps 2-3: 2-Methylcitrate <=> (Z)-But-2-ene-1,2,3-tricarboxylate. 2-Methylcitrate <=> (Z)-But-2-ene-1,2,3-tricarboxylate + H2O (R04424, EC 4.2.1.79). Catalysed by 2-methylcitrate dehydratase: Ta1226.
(4) (Z)-But-2-ene-1,2,3-tricarboxylate <=> (2S,3R)-3-Hydroxybutane-1,2,3-tricarboxylate. (2S,3R)-3-Hydroxybutane-1,2,3-tricarboxylate <=> (Z)-But-2-ene-1,2,3-tricarboxylate + H2O (R04425, EC 4.2.1.99). Catalysed by aconitate hydratase A / 2-methylisocitrate dehydratase: Ta0112.
(5) (2S,3R)-3-Hydroxybutane-1,2,3-tricarboxylate <=> Succinate. (2S,3R)-3-Hydroxybutane-1,2,3-tricarboxylate <=> Pyruvate + Succinate (R00409, EC 4.1.3.30). Catalysed by methylisocitrate lyase: Ta1227.
(6) Succinate <=> Fumarate. Reaction R02164 (Ta1001, Ta1002, Ta1003, Ta1004), as in step 6 of module M00173.
(7) Fumarate <=> (S)-Malate. Reaction R01082 (Ta0258), as in step 5 of module M00173.
(8) (S)-Malate <=> Oxaloacetate. Reaction R00342 (Ta0952), as in step 4 of module M00173.

Further reactions
* 3-Hydroxypropionyl-CoA <=> Propenoyl-CoA. 3-Hydroxypropionyl-CoA <=> Propenoyl-CoA + H2O (R03045, EC 4.2.1.116). Catalysed by 3-hydroxypropionyl-coenzyme A dehydratase: Ta0121.
* Propenoyl-CoA <=> Propanoyl-CoA. Propanoyl-CoA + NADP+ <=> Propenoyl-CoA + NADPH + H+ (R00919, EC 1.3.1.84). Catalysed by acryloyl-coenzyme A reductase: Ta0841.
* (R)-Methylmalonyl-CoA <=> Succinyl-CoA (R00833, EC 5.4.99.2). Catalysed by methylmalonyl-CoA mutase, N-terminal domain: Ta0462; methylmalonyl-CoA mutase, C-terminal domain: Ta0463.
* Crotonoyl-CoA <=> (S)-3-Hydroxybutanoyl-CoA. (S)-3-Hydroxybutanoyl-CoA <=> Crotonoyl-CoA + H2O (R03026, EC 4.2.1.17). Catalysed by enoyl-CoA hydratase / 3-hydroxyacyl-CoA dehydrogenase: Ta0291.
* (S)-3-Hydroxybutanoyl-CoA <=> Acetoacetyl-CoA. (S)-3-Hydroxybutanoyl-CoA + NAD+ <=> Acetoacetyl-CoA + NADH + H+ (R01975, EC 1.1.1.35). Catalysed by enoyl-CoA hydratase / 3-hydroxyacyl-CoA dehydrogenase: Ta0291.
* Acetoacetyl-CoA <=> Acetyl-CoA. 2 Acetyl-CoA <=> CoA + Acetoacetyl-CoA (R00238, EC 2.3.1.16, 2.3.1.9). Catalysed by acetyl-CoA C-acetyltransferase: Ta0030, Ta0351, Ta0582, Ta1456; acetyl-CoA acyltransferase: Ta0296.
* Oxaloacetate + Acetyl-CoA <=> Citrate. Citrate + CoA <=> Acetyl-CoA + H2O + Oxaloacetate (R00351, EC 2.3.3.1). Catalysed by citrate synthase: Ta0169, Ta0819.
* Isocitrate <=> Oxalosuccinate. Isocitrate + NADP+ <=> Oxalosuccinate + NADPH + H+ (R01899, EC 1.1.1.42). Catalysed by isocitrate dehydrogenase: Ta0117.
* Oxalosuccinate <=> 2-Oxoglutarate. Oxalosuccinate <=> 2-Oxoglutarate + CO2 (R00268, EC 1.1.1.42). Catalysed by isocitrate dehydrogenase: Ta0117.
* 2-Oxoglutarate <=> L-Glutamate. L-Glutamate + NADP+ + H2O <=> 2-Oxoglutarate + Ammonia + NADPH + H+ (R00248, EC 1.4.1.13, 1.4.1.3). Catalysed by glutamate dehydrogenase (NAD(P)+): Ta0635, Ta0776; glutamate synthase (NADPH) small chain: Ta0414.
* Glycine <=> L-Serine. 5,10-Methylenetetrahydrofolate + Glycine + H2O <=> Tetrahydrofolate + L-Serine (R00945, EC 2.1.2.1). Catalysed by glycine hydroxymethyltransferase: Ta0811, Ta1509.
* D-Glycerate <=> 2-Phospho-D-glycerate. D-Glycerate + ATP <=> 2-Phospho-D-glycerate + ADP (R08572, EC 2.7.1.165). Catalysed by glycerate 2-kinase: Ta0453.
* 2-Phospho-D-glycerate <=> Phosphoenolpyruvate. 2-Phospho-D-glycerate <=> Phosphoenolpyruvate + H2O (R00658, EC 4.2.1.11). Catalysed by enolase 1/2/3: Ta0882.
* (3S)-3-Hydroxyadipyl-CoA <=> 3-Oxoadipyl-CoA. (3S)-3-Hydroxyadipyl-CoA + NAD+ <=> 3-Oxoadipyl-CoA + NADH + H+ (R06941, EC 1.1.1.157). Catalysed by 3-hydroxybutyryl-CoA dehydrogenase: Ta0476, Ta0947.
* 3-Oxoadipyl-CoA <=> Succinyl-CoA. Succinyl-CoA + Acetyl-CoA <=> CoA + 3-Oxoadipyl-CoA (R00829, EC 2.3.1.16). Catalysed by acetyl-CoA acyltransferase: Ta0296.
* Coenzyme M 7-mercaptoheptanoylthreonine-phosphate heterodisulfide <=> Coenzyme B + Coenzyme M. Coenzyme B + Coenzyme M + 2 Reduced ferredoxin + 2 CO2 + 2 H+ <=> Coenzyme M 7-mercaptoheptanoylthreonine-phosphate heterodisulfide + 2 Oxidized ferredoxin + 2 Formate (R11944, EC 1.8.98.6). Catalysed by formate dehydrogenase (coenzyme F420) alpha subunit: Ta0045.
* Acetate <=> Acetyl-CoA. ATP + Acetate + CoA <=> AMP + Diphosphate + Acetyl-CoA (R00235, EC 6.2.1.1). Catalysed by acetyl-CoA synthetase: Ta0229, Ta0421, Ta0769, Ta1508.
* Formate + Tetrahydrofolate <=> 10-Formyltetrahydrofolate. Tetrahydrofolate + Formate + ATP <=> ADP + Orthophosphate + 10-Formyltetrahydrofolate (R00943, EC 6.3.4.3). Catalysed by formate--tetrahydrofolate ligase: Ta1478.
* 10-Formyltetrahydrofolate <=> 5,10-Methenyltetrahydrofolate. 5,10-Methenyltetrahydrofolate + H2O <=> 10-Formyltetrahydrofolate + H+ (R01655, EC 3.5.4.9). Catalysed by methylenetetrahydrofolate dehydrogenase (NADP+) / methenyltetrahydrofolate cyclohydrolase: Ta0898.
* 5,10-Methenyltetrahydrofolate <=> 5,10-Methylenetetrahydrofolate. 5,10-Methylenetetrahydrofolate + NADP+ <=> 5,10-Methenyltetrahydrofolate + NADPH (R01220, EC 1.5.1.5). Catalysed by methylenetetrahydrofolate dehydrogenase (NADP+) / methenyltetrahydrofolate cyclohydrolase: Ta0898.
* (2R)-O-Phospho-3-sulfolactate <=> (2R)-3-Sulfolactate. (2R)-O-Phospho-3-sulfolactate + H2O <=> (2R)-3-Sulfolactate + Orthophosphate (R05789, EC 3.1.3.71). Catalysed by 2-phosphosulfolactate phosphatase: Ta1432.
* (2R)-3-Sulfolactate <=> 3-Sulfopyruvate. (2R)-3-Sulfolactate + NAD+ <=> 3-Sulfopyruvate + NADH + H+ (R07136, EC 1.1.1.37). Catalysed by malate dehydrogenase: Ta0952.
* L-Aspartate <=> 4-Phospho-L-aspartate. ATP + L-Aspartate <=> ADP + 4-Phospho-L-aspartate (R00480, EC 2.7.2.4). Catalysed by aspartate kinase: Ta0364.
* 4-Phospho-L-aspartate <=> L-Aspartate 4-semialdehyde. L-Aspartate 4-semialdehyde + Orthophosphate + NADP+ <=> 4-Phospho-L-aspartate + NADPH + H+ (R02291, EC 1.2.1.11). Catalysed by aspartate-semialdehyde dehydrogenase: Ta0363.
* 2-Dehydro-3-deoxy-6-phospho-D-gluconate <=> Pyruvate + D-Glyceraldehyde 3-phosphate. 2-Dehydro-3-deoxy-6-phospho-D-gluconate <=> D-Glyceraldehyde 3-phosphate + Pyruvate (R05605, EC 4.1.2.55). Catalysed by 2-dehydro-3-deoxy-phosphogluconate/2-dehydro-3-deoxy-6-phosphogalactonate aldolase: Ta0619.
* Acetate <=> Acetyl-CoA. ATP + Acetate + CoA <=> ADP + Acetyl-CoA + Orthophosphate (R00229, EC 6.2.1.13). Catalysed by acetate---CoA ligase (ADP-forming): Ta1153.
* Glycolate <=> Glyoxylate. Glycolate + Oxygen <=> Glyoxylate + Hydrogen peroxide (R00475, EC 1.1.3.15). Catalysed by glycolate dehydrogenase FAD-linked subunit: Ta0542.
* Glycolate <=> Glyoxylate. Glycolate + Acceptor <=> Glyoxylate + Reduced acceptor (R00476, EC 1.1.99.14). Catalysed by glycolate dehydrogenase FAD-linked subunit: Ta0542.
* Pyruvate <=> Phosphoenolpyruvate. ATP + Pyruvate <=> ADP + Phosphoenolpyruvate (R00200, EC 2.7.1.40). Catalysed by pyruvate kinase: Ta0896.
* Pyruvate <=> Acetyl-CoA. Pyruvate + CoA + NAD+ <=> Acetyl-CoA + CO2 + NADH + H+ (R00209, EC 1.2.1.104). Catalysed by pyruvate dehydrogenase E1 component subunit alpha: Ta1438; pyruvate dehydrogenase E1 component subunit beta: Ta1437; dihydrolipoyl dehydrogenase: Ta0208, Ta1435; pyruvate dehydrogenase E2 component (dihydrolipoyllysine-residue acetyltransferase): Ta1436.
* (S)-3-Hydroxybutanoyl-CoA <=> Acetoacetyl-CoA. (S)-3-Hydroxybutanoyl-CoA + NADP+ <=> Acetoacetyl-CoA + NADPH + H+ (R01976, EC 1.1.1.157). Catalysed by 3-hydroxybutyryl-CoA dehydrogenase: Ta0476, Ta0947.
* Oxaloacetate <=> Phosphoenolpyruvate. GTP + Oxaloacetate <=> GDP + Phosphoenolpyruvate + CO2 (R00431, EC 4.1.1.32). Catalysed by phosphoenolpyruvate carboxykinase (GTP): Ta0123.
* Oxaloacetate <=> Phosphoenolpyruvate. ITP + Oxaloacetate <=> IDP + Phosphoenolpyruvate + CO2 (R00726, EC 4.1.1.32). Catalysed by phosphoenolpyruvate carboxykinase (GTP): Ta0123.
* L-Glutamate <=> L-Glutamine. 2 L-Glutamate + NADP+ <=> L-Glutamine + 2-Oxoglutarate + NADPH + H+ (R00114, EC 1.4.1.13). Catalysed by glutamate synthase (NADPH) small chain: Ta0414.
* L-Glutamate <=> 2-Oxoglutarate. L-Glutamate + NAD+ + H2O <=> 2-Oxoglutarate + Ammonia + NADH + H+ (R00243, EC 1.4.1.3). Catalysed by glutamate dehydrogenase (NAD(P)+): Ta0635, Ta0776.
* 2-Oxoglutarate <=> Succinyl-CoA. 2-Oxoglutarate + CoA + NAD+ <=> Succinyl-CoA + CO2 + NADH + H+ (R08549, EC 1.2.1.105). Catalysed by dihydrolipoyl dehydrogenase: Ta0208, Ta1435.
* 4-Aminobutanoate <=> Succinate semialdehyde. 4-Aminobutanoate + 2-Oxoglutarate <=> Succinate semialdehyde + L-Glutamate (R01648, EC 2.6.1.19). Catalysed by 4-aminobutyrate aminotransferase: Ta0068.
* L-Glutamate <=> L-Glutamyl-tRNA(Glu). tRNA(Glu) + L-Glutamate + ATP <=> L-Glutamyl-tRNA(Glu) + Diphosphate + AMP (R05578, EC 6.1.1.17). Catalysed by glutamyl-tRNA synthetase: Ta0942.
* L-Glutamyl-tRNA(Glu) <=> (S)-4-Amino-5-oxopentanoate. L-Glutamyl-tRNA(Glu) + NADPH + H+ <=> (S)-4-Amino-5-oxopentanoate + tRNA(Glu) + NADP+ (R04109, EC 1.2.1.70). Catalysed by glutamyl-tRNA reductase: Ta0536.
* (S)-4-Amino-5-oxopentanoate <=> 5-Aminolevulinate. 5-Aminolevulinate <=> (S)-4-Amino-5-oxopentanoate (R02272, EC 5.4.3.8). Catalysed by glutamate-1-semialdehyde 2,1-aminomutase: Ta0571.
* 5-Aminolevulinate <=> Porphobilinogen. 2 5-Aminolevulinate <=> Porphobilinogen + 2 H2O (R00036, EC 4.2.1.24). Catalysed by porphobilinogen synthase: Ta0955.
* Porphobilinogen <=> Hydroxymethylbilane. 4 Porphobilinogen + H2O <=> Hydroxymethylbilane + 4 Ammonia (R00084, EC 2.5.1.61). Catalysed by hydroxymethylbilane synthase: Ta0572.
* Hydroxymethylbilane <=> Uroporphyrinogen III. Hydroxymethylbilane <=> Uroporphyrinogen III + H2O (R03165, EC 4.2.1.75). Catalysed by uroporphyrinogen-III synthase: Ta0573.
* Uroporphyrinogen III <=> Precorrin 2. 2 S-Adenosyl-L-methionine + Uroporphyrinogen III <=> 2 S-Adenosyl-L-homocysteine + Precorrin 2 (R03194, EC 2.1.1.107). Catalysed by uroporphyrin-III C-methyltransferase: Ta0653.
* D-Ribose 5-phosphate <=> 5-Phospho-alpha-D-ribose 1-diphosphate. ATP + D-Ribose 5-phosphate <=> AMP + 5-Phospho-alpha-D-ribose 1-diphosphate (R01049, EC 2.7.6.1). Catalysed by ribose-phosphate pyrophosphokinase: Ta0119.
* Hydrogen sulfide + O-Acetyl-L-serine <=> Acetate + L-Cysteine. O-Acetyl-L-serine + Hydrogen sulfide <=> L-Cysteine + Acetate (R00897, EC 2.5.1.47). Catalysed by cysteine synthase: Ta0535.
* L-Serine <=> 5,10-Methylenetetrahydromethanopterin. L-Serine + 5,6,7,8-Tetrahydromethanopterin <=> 5,10-Methylenetetrahydromethanopterin + Glycine + H2O (R09099, EC 2.1.2.1). Catalysed by glycine hydroxymethyltransferase: Ta0811, Ta1509.
* 2-Phospho-D-glycerate <=> 3-Phospho-D-glycerate (R01518, EC 5.4.2.11, 5.4.2.12). Catalysed by 2,3-bisphosphoglycerate-dependent phosphoglycerate mutase: Ta0823, Ta1347; 2,3-bisphosphoglycerate-independent phosphoglycerate mutase: Ta0413.
* alpha-D-Glucose 6-phosphate <=> beta-D-Fructose 6-phosphate (R02740, EC 5.3.1.9). Catalysed by glucose/mannose-6-phosphate isomerase: Ta1419.
* 4-Hydroxybenzoate <=> Phenol. 4-Hydroxybenzoate <=> Phenol + CO2 (R01238, EC 4.1.1.61). Catalysed by flavin prenyltransferase: Ta1100.
* Formate <=> CO2. Formate + NAD+ <=> H+ + CO2 + NADH (R00519, EC 1.17.1.9). Catalysed by formate dehydrogenase major subunit: Ta0425.
* Formate <=> CO2. Formate + Coenzyme F420 <=> CO2 + Reduced coenzyme F420 (R10797, EC 1.17.98.3). Catalysed by formate dehydrogenase (coenzyme F420) alpha subunit: Ta0045.
* 3-Oxopimeloyl-CoA <=> Glutaryl-CoA. 3-Oxopimeloyl-CoA + CoA <=> Glutaryl-CoA + Acetyl-CoA (R05586, EC 2.3.1.16). Catalysed by acetyl-CoA acyltransferase: Ta0296.
* Ammonia <=> L-Glutamine. ATP + L-Glutamate + Ammonia <=> ADP + Orthophosphate + L-Glutamine (R00253, EC 6.3.1.2). Catalysed by glutamine synthetase: Ta1498.
* O-Succinyl-L-homoserine + Hydrogen sulfide <=> L-Homocysteine + Succinate (R01288, EC 2.5.1.48). Catalysed by cystathionine gamma-synthase: Ta0531.
* Hydrogen sulfide <=> Polysulfide. n Hydrogen sulfide + n Quinone <=> Polysulfide + n Hydroquinone (R10152, EC 1.8.5.4). Catalysed by sulfide:quinone oxidoreductase: Ta1129, Ta1413, Ta1467.
* Hydrogen sulfide <=> Sulfur. Hydrogen sulfide + NAD+ <=> Sulfur + NADH + H+ (R10419, EC 1.8.1.18). Catalysed by CoA-dependent NAD(P)H sulfur oxidoreductase: Ta0837.
* Hydrogen sulfide <=> Sulfur. Hydrogen sulfide + NADP+ <=> Sulfur + NADPH + H+ (R10438, EC 1.8.1.18). Catalysed by CoA-dependent NAD(P)H sulfur oxidoreductase: Ta0837.
* Carbamoyl phosphate <=> Ammonia + CO2. ATP + Ammonia + HCO3- <=> ADP + Carbamoyl phosphate + H2O (R00150, EC 2.7.2.2). Catalysed by carbamate kinase: Ta1350.
* O-Phospho-L-serine <=> L-Serine. O-Phospho-L-serine + H2O <=> L-Serine + Orthophosphate (R00582, EC 3.1.3.3). Catalysed by phosphoserine phosphatase: Ta0936.
* D-Fructose 1-phosphate <=> Glycerone phosphate. D-Fructose 1-phosphate <=> Glycerone phosphate + D-Glyceraldehyde (R02568, EC 4.1.2.13). Catalysed by fructose 1,6-bisphosphate aldolase/phosphatase: Ta1428.
* alpha-D-Glucose <=> beta-D-Glucose (R01602, EC 5.1.3.3). Catalysed by aldose 1-epimerase: Ta0674, Ta0911.
* beta-D-Glucose <=> D-Glucono-1,5-lactone. beta-D-Glucose + NAD+ <=> D-Glucono-1,5-lactone + NADH + H+ (R01520, EC 1.1.1.47). Catalysed by glucose 1-dehydrogenase: Ta0191.
* beta-D-Glucose <=> D-Glucono-1,5-lactone. beta-D-Glucose + NADP+ <=> D-Glucono-1,5-lactone + NADPH + H+ (R01521, EC 1.1.1.47). Catalysed by glucose 1-dehydrogenase: Ta0191.
* beta-D-Glucose <=> beta-D-Glucose 6-phosphate. ATP + beta-D-Glucose <=> ADP + beta-D-Glucose 6-phosphate (R01600, EC 2.7.1.2). Catalysed by glucokinase: Ta0825.
* alpha-D-Glucose <=> alpha-D-Glucose 6-phosphate. ATP + alpha-D-Glucose <=> ADP + alpha-D-Glucose 6-phosphate (R01786, EC 2.7.1.2). Catalysed by glucokinase: Ta0825.
* D-Glucose 1-phosphate <=> alpha-D-Glucose 6-phosphate (R00959, EC 5.4.2.2). Catalysed by phosphomannomutase / phosphoglucomutase: Ta0568.
* Benzoyl phosphate <=> Benzoate. Benzoyl phosphate + H2O <=> Benzoate + Orthophosphate (R01421, EC 3.6.1.7). Catalysed by acylphosphatase: Ta0064.
* L-Homoserine <=> O-Phospho-L-homoserine. ATP + L-Homoserine <=> ADP + O-Phospho-L-homoserine (R01771, EC 2.7.1.39). Catalysed by homoserine kinase: Ta0530.
* O-Phospho-L-homoserine <=> L-Threonine. O-Phospho-L-homoserine + H2O <=> L-Threonine + Orthophosphate (R01466, EC 4.2.3.1). Catalysed by threonine synthase: Ta0026, Ta0495.
* L-Homoserine <=> L-Aspartate 4-semialdehyde. L-Homoserine + NAD+ <=> L-Aspartate 4-semialdehyde + NADH + H+ (R01773, EC 1.1.1.3). Catalysed by homoserine dehydrogenase: Ta1179.
* L-Homoserine <=> L-Aspartate 4-semialdehyde. L-Homoserine + NADP+ <=> L-Aspartate 4-semialdehyde + NADPH + H+ (R01775, EC 1.1.1.3). Catalysed by homoserine dehydrogenase: Ta1179.
* L-Rhamnofuranose <=> L-Rhamnono-1,4-lactone. L-Rhamnofuranose + NAD+ <=> L-Rhamnono-1,4-lactone + NADH + H+ (R03942, EC 1.1.1.173). Catalysed by L-rhamnose 1-dehydrogenase: Ta0747.
* N-Succinyl-LL-2,6-diaminoheptanedioate <=> LL-2,6-Diaminoheptanedioate. N-Succinyl-LL-2,6-diaminoheptanedioate + H2O <=> Succinate + LL-2,6-Diaminoheptanedioate (R02734, EC 3.5.1.18). Catalysed by succinyl-diaminopimelate desuccinylase: Ta0934.
* meso-2,6-Diaminoheptanedioate <=> L-Lysine. meso-2,6-Diaminoheptanedioate <=> L-Lysine + CO2 (R00451, EC 4.1.1.20). Catalysed by diaminopimelate decarboxylase: Ta0788.
* 7-Methyl-3-oxo-6-octenoyl-CoA <=> 5-Methylhex-4-enoyl-CoA + Acetyl-CoA. 7-Methyl-3-oxo-6-octenoyl-CoA + CoA <=> 5-Methylhex-4-enoyl-CoA + Acetyl-CoA (R08091, EC 2.3.1.16). Catalysed by acetyl-CoA acyltransferase: Ta0296.
* 5-Methyl-3-oxo-4-hexenoyl-CoA <=> 3-Methylcrotonyl-CoA. 5-Methyl-3-oxo-4-hexenoyl-CoA + CoA <=> 3-Methylcrotonyl-CoA + Acetyl-CoA (R08095, EC 2.3.1.16). Catalysed by acetyl-CoA acyltransferase: Ta0296.
* 4-Hydroxyphenylglyoxylate <=> 4-Hydroxybenzaldehyde. 4-Hydroxyphenylglyoxylate <=> 4-Hydroxybenzaldehyde + CO2 (R02672, EC 4.1.1.7). Catalysed by benzoylformate decarboxylase: Ta0500, Ta0780.
* Protoanemonin <=> cis-Acetylacrylate. Protoanemonin + H2O <=> cis-Acetylacrylate (R05510, EC 3.1.1.45). Catalysed by carboxymethylenebutenolidase: Ta0228.
* cis-4-Carboxymethylenebut-2-en-4-olide <=> 2-Maleylacetate. cis-4-Carboxymethylenebut-2-en-4-olide + H2O <=> 2-Maleylacetate (R03893, EC 3.1.1.45). Catalysed by carboxymethylenebutenolidase: Ta0228.
* Benzoylacetyl-CoA <=> Benzoyl-CoA. Benzoylacetyl-CoA + CoA <=> Benzoyl-CoA + Acetyl-CoA (R05506, EC 2.3.1.16). Catalysed by acetyl-CoA acyltransferase: Ta0296.
* cis-2-Chloro-4-carboxymethylenebut-2-en-1,4-olide <=> 2-Chloromaleylacetate. cis-2-Chloro-4-carboxymethylenebut-2-en-1,4-olide + H2O <=> 2-Chloromaleylacetate (R05511, EC 3.1.1.45). Catalysed by carboxymethylenebutenolidase: Ta0228.
* trans-4-Carboxymethylenebut-2-en-4-olide <=> 2-Maleylacetate. trans-4-Carboxymethylenebut-2-en-4-olide + H2O <=> 2-Maleylacetate (R06838, EC 3.1.1.45). Catalysed by carboxymethylenebutenolidase: Ta0228.
* D-Mannonate <=> 2-Dehydro-3-deoxy-D-gluconate. D-Mannonate <=> 2-Dehydro-3-deoxy-D-gluconate + H2O (R05606, EC 4.2.1.8). Catalysed by mannonate dehydratase: Ta0753.
* 2,5-Dichloro-carboxymethylenebut-2-en-4-olide <=> 2,5-Dichloro-4-oxohex-2-enedioate. 2,5-Dichloro-carboxymethylenebut-2-en-4-olide + H2O <=> 2,5-Dichloro-4-oxohex-2-enedioate (R06835, EC 3.1.1.45). Catalysed by carboxymethylenebutenolidase: Ta0228.
* alpha-Oxo-benzeneacetic acid <=> Benzaldehyde. alpha-Oxo-benzeneacetic acid <=> Benzaldehyde + CO2 (R01764, EC 4.1.1.7). Catalysed by benzoylformate decarboxylase: Ta0500, Ta0780.
* 2,4-Diamino-6-nitrotoluene <=> 2,4-Diamino-6-hydroxylaminotoluene (R08034, EC 1.2.7.1). Catalysed by 2-oxoisovalerate/pyruvate ferredoxin oxidoreductase gamma subunit: Ta0626.
* 5-Fluoromuconolactone <=> 2-Maleylacetate. 5-Fluoromuconolactone + H2O <=> 2-Maleylacetate + Hydrofluoric acid (R08120, EC 3.1.1.45). Catalysed by carboxymethylenebutenolidase: Ta0228.
* 4-Fluoromuconolactone <=> 2-Maleylacetate. 4-Fluoromuconolactone + H2O <=> 2-Maleylacetate + Hydrofluoric acid (R08121, EC 3.1.1.45). Catalysed by carboxymethylenebutenolidase: Ta0228.
* 2,3,5-Trichlorodienelactone <=> 2,3,5-Trichloromaleylacetate. 2,3,5-Trichlorodienelactone + H2O <=> 2,3,5-Trichloromaleylacetate (R09136, EC 3.1.1.45). Catalysed by carboxymethylenebutenolidase: Ta0228.
* 3-Chloro-2-methyldienelactone <=> 3-Chloro-2-methylmaleylacetate. 3-Chloro-2-methyldienelactone + H2O <=> 3-Chloro-2-methylmaleylacetate (R09220, EC 3.1.1.45). Catalysed by carboxymethylenebutenolidase: Ta0228.
* 2-Chloro-5-methyl-cis-dienelactone <=> 2-Chloro-5-methylmaleylacetate. 2-Chloro-5-methyl-cis-dienelactone + H2O <=> 2-Chloro-5-methylmaleylacetate (R09222, EC 3.1.1.45). Catalysed by carboxymethylenebutenolidase: Ta0228.
* L-Rhamnose <=> L-Rhamnono-1,4-lactone. L-Rhamnose + NADP+ <=> L-Rhamnono-1,4-lactone + NADPH + H+ (R10788, EC 1.1.1.377, 1.1.1.378). Catalysed by L-rhamnose 1-dehydrogenase: Ta0747.
* L-Rhamnose <=> L-Rhamnono-1,4-lactone. L-Rhamnose + NAD+ <=> L-Rhamnono-1,4-lactone + NADH + H+ (R10995, EC 1.1.1.378). Catalysed by L-rhamnose 1-dehydrogenase: Ta0747.
* 3,24-Dioxocholest-4-en-26-oyl-CoA <=> 3-Oxochol-4-en-24-oyl-CoA. 3,24-Dioxocholest-4-en-26-oyl-CoA + CoA <=> 3-Oxochol-4-en-24-oyl-CoA + Propanoyl-CoA (R13467, EC 2.3.1.16). Catalysed by acetyl-CoA acyltransferase: Ta0296.
* 3,22-Dioxochol-4-en-24-oyl-CoA <=> 3-Oxopregnene-20-carboxyl-CoA. 3,22-Dioxochol-4-en-24-oyl-CoA + CoA <=> 3-Oxopregnene-20-carboxyl-CoA + Acetyl-CoA (R13471, EC 2.3.1.16). Catalysed by acetyl-CoA acyltransferase: Ta0296.
* 3-[(3aS,4S,5R,7aS)-5-Hydroxy-7a-methyl-1-oxooctahydro-1H-inden-4-yl]-3-oxopropanoyl-CoA <=> (3aS,4S,5R,7aS)-5-Hydroxy-7a-methyl-1-oxooctahydro-1H-indene-4-carboxyl-CoA + Acetyl-CoA. 3-[(3aS,4S,5R,7aS)-5-Hydroxy-7a-methyl-1-oxooctahydro-1H-inden-4-yl]-3-oxopropanoyl-CoA + CoA <=> (3aS,4S,5R,7aS)-5-Hydroxy-7a-methyl-1-oxooctahydro-1H-indene-4-carboxyl-CoA + Acetyl-CoA (R13479, EC 2.3.1.16). Catalysed by acetyl-CoA acyltransferase: Ta0296.
* 9-Carboxy-6-methyl-3,7-dioxononanoyl-CoA <=> 7-Carboxy-4-methyl-5-oxoheptanoyl-CoA. 9-Carboxy-6-methyl-3,7-dioxononanoyl-CoA + CoA <=> 7-Carboxy-4-methyl-5-oxoheptanoyl-CoA + Acetyl-CoA (R13483, EC 2.3.1.16). Catalysed by acetyl-CoA acyltransferase: Ta0296.

Modules complete in this genome
* Non-phosphorylative Entner-Doudoroff pathway, gluconate/galactonate => glycerate (M00309)
* Pentose phosphate pathway, non-oxidative phase, fructose-6P => ribose-5P (M00007)
* Sulfur reduction, sulfur => sulfide (M00986)

Related pathways
* Glycolysis / Gluconeogenesis; Citrate cycle (TCA cycle); Pentose phosphate pathway; Fructose and mannose metabolism; Purine metabolism; Glycine, serine and threonine metabolism; Lysine biosynthesis; Lysine degradation; Phenylalanine metabolism; Chlorocyclohexane and chlorobenzene degradation; Benzoate degradation; Fluorobenzoate degradation; Pyruvate metabolism; Toluene degradation; Aminobenzoate degradation; Glyoxylate and dicarboxylate metabolism; Methane metabolism; Carbon fixation by Calvin cycle; Other carbon fixation pathways; Vitamin B6 metabolism; Nicotinate and nicotinamide metabolism; Pinene, camphor and geraniol degradation; Nitrogen metabolism; Sulfur metabolism
